Lipopolysaccharide biosynthesis in an organism or community that the file does not name
Subsystem of 1496.6000.PATRIC.KEGGprot.bhi (csbl/cdifficile_diet_interactions), a genome-scale metabolic model of an organism or community that the file does not name. It holds 4 reactions and 4 genes.
The model file names no subsystems; reactions are grouped by the subsystem or pathway that their identifiers have in BiGG, VMH, KEGG or MetaCyc, so a group may be only a fragment of its pathway.
Gene identifiers with a prefix, such as era:ERE_05920, appear to be sequence matches in KEGG and can belong to other species.

- 3-Deoxy-D-manno-octulosonate8-phosphate + H2O => KDO + Phosphate in the cytosol. 3-Deoxy-Manno-Octulosonate-8-Phosphatase (EC 3.1.3.45), encoded by era:ERE_05920.
- CTP + KDO => CMP-KDO + PPi + H+ in the cytosol. CTP:3-deoxy-D-manno-octulosonate cytidylyltransferase (EC 2.7.7.38), encoded by cmed:FE773_05215.
- kdo2-lipid a + ACP <=> Lauroyl-KDO2-lipid IV(A) + Myristoyl-ACP in the cytosol. Endotoxin Synthesis (myristoyl transferase) (EC 2.3.1.-), encoded by btrh:F543_17070.
- UDP-2,3-bis(3-hydroxytetradecanoyl)glucosamine + Lipid X <=> Lipid A disaccharide + UDP in the cytosol. Udp-2,3-Bis(3-Hydroxytetradecanoyl)Glucosamine:2,3-Bis-(3-Hydroxytetradecanoyl)-Alpha-D-Glucosaminyl-1-Phosphate 2,3-Bis(3-Hydroxytetradecanoyl)-Glucosaminyltransferase (EC 2.4.1.182), encoded by bacc:BRDCF_p905.

Genes: era:ERE_05920, cmed:FE773_05215, btrh:F543_17070, bacc:BRDCF_p905